Pyrimidine catabolism in Salmonella enterica subsp enterica serovar Heidelberg str CFSAN00326
Subsystem of AGORA2 Salmonella enterica subsp enterica serovar Heidelberg str CFSAN00326, a genome-scale metabolic model of Salmonella enterica subsp enterica serovar Heidelberg str CFSAN00326, version 2.01. It holds 12 reactions and 8 genes.

1. Cytosine Deaminase (CSND), EC 3.5.4.1
   cytosine + H2O + H+ -> Ammonium + uracil  (cytosol)
   Genes: CFSAN00326_RS32215
   Rhea 20608; KEGG R00974; MetaNetX MNXR96927

2. Pyrimidine-Nucleoside Phosphorylase (Uracil) (PYNP2r), EC 2.4.2.2, 2.4.2.3
   phosphate + Uridine <-> alpha-D-Ribose 1-phosphate + uracil  (cytosol)
   Genes: CFSAN00326_RS24565
   Rhea 24391; KEGG R01876; MetaNetX MNXR103377

3. DUTP Diphosphatase (DUTPDP), EC 3.6.1.-, 3.6.1.23, 3.6.1.9
   dUTP + H2O -> dUMP + H+ + Diphosphate  (cytosol)
   Genes: CFSAN00326_RS31390
   Rhea 10251; KEGG R02100; MetaNetX MNXR97822

4. 5-Nucleotidase (dUMP) (NTD1), EC 3.1.3.5, 3.1.3.89
   dUMP + H2O -> Deoxyuridine + phosphate  (cytosol)
   Genes: (CFSAN00326_RS45010 or CFSAN00326_RS29155) or CFSAN00326_RS36930
   Rhea 29358; KEGG R02102; MetaNetX MNXR102028

5. 5-Methylcytosine aminohydrolase (MCSNAH1r), EC 3.5.4.1
   5-Methylcytosine + H2O + H+ -> Ammonium + Thymine  (cytosol)
   Genes: CFSAN00326_RS32215
   MetaNetX MNXR83288

6. Thymidine Phosphorylase (TMDPP), EC 2.4.2.2, 2.4.2.4
   phosphate + Thymidine <-> 2-Deoxy-D-ribose 1-phosphate + Thymine  (cytosol)
   Genes: CFSAN00326_RS41615
   KEGG R01570; MetaNetX MNXR104887

7. 5-Nucleotidase (UMP) (NTD2), EC 3.1.3.5
   H2O + UMP -> phosphate + Uridine  (cytosol)
   Genes: CFSAN00326_RS45010 or CFSAN00326_RS29155
   Rhea 29362; KEGG R00963; MetaNetX MNXR102032

8. 5-Nucleotidase (dCMP) (NTD3), EC 3.1.3.5, 3.1.3.89
   dCMP + H2O -> Deoxycytidine + phosphate  (cytosol)
   Genes: CFSAN00326_RS45010 or CFSAN00326_RS29155
   Rhea 29366; KEGG R01664; MetaNetX MNXR102033

9. Deoxycytidine Deaminase (DCYTD), EC 3.5.4.5
   Deoxycytidine + H2O + H+ -> Deoxyuridine + Ammonium  (cytosol)
   Genes: CFSAN00326_RS35005
   Rhea 13436; KEGG R02485; MetaNetX MNXR97207

10. 5-Nucleotidase (CMP) (NTD4), EC 3.1.3.5, 3.1.3.91
   CMP + H2O -> Cytidine + phosphate  (cytosol)
   Genes: CFSAN00326_RS45010 or CFSAN00326_RS29155
   Rhea 29370; KEGG R00511; MetaNetX MNXR102034

11. Cytidine Deaminase (CYTD), EC 3.5.4.5
   Cytidine + H2O + H+ -> Ammonium + Uridine  (cytosol)
   Genes: CFSAN00326_RS35005
   Rhea 16072; KEGG R01878; MetaNetX MNXR97039

12. 5-Nucleotidase (dTMP) (NTD5), EC 3.1.3.35, 3.1.3.5, 3.1.3.89
   dTMP + H2O -> phosphate + Thymidine  (cytosol)
   Genes: CFSAN00326_RS45010 or CFSAN00326_RS29155
   Rhea 11083; KEGG R01569; MetaNetX MNXR102035